# DNA replication - Corynebacterium diphtheriae INCA 402
KEGG pathway cdh03030
Organism: Corynebacterium diphtheriae INCA 402 (Prokaryotes > Bacteria > Actinomycetota > Corynebacterium)
Derived from the reference map by orthology, which does not show that the pathway is active here.
Class: Genetic Information Processing > Replication and repair

[Genes]
* CDB402_0182: DNA polymerase III subunit epsilon [K02342; EC 2.7.7.7]
* CDB402_0952: DNA polymerase III subunit epsilon [K02342; EC 2.7.7.7]
* CDB402_1477: putative DNA polymerase III epsilon subunit [K02342; EC 2.7.7.7]
* dnaE (CDB402_1484): DNA polymerase III subunit alpha [K02337; EC 2.7.7.7]
* dnaX (CDB402_0176): DNA polymerase III subunits gamma and tau [K02343; EC 2.7.7.7]
* CDB402_0255: DNA polymerase III delta prime subunit [K02341; EC 2.7.7.7]
* CDB402_1657: DNA polymerase III, delta subunit [K02340; EC 2.7.7.7]
* dnaN (CDB402_0002): DNA polymerase III subunit beta [K02338; EC 2.7.7.7]
* dnaB (CDB402_2133): replicative DNA helicase [K02314; EC 5.6.2.3]
* dnaG (CDB402_1590): DNA primase [K02316; EC 2.7.7.101]
* CDB402_1692: putative single-strand binding protein [K03111]
* ssb1 (CDB402_2135): single-stranded DNA-binding protein [K03111]
* CDB402_1569: 2,3-bisphosphoglycerate-dependent phosphoglycerate mutase [K22316; EC 3.1.26.4, 3.1.3.73]
* rnhB (CDB402_1424): ribonuclease HII [K03470; EC 3.1.26.4]
* polA1 (CDB402_1033): DNA polymerase I [K02335; EC 2.7.7.7]
* lig (CDB402_0953): DNA ligase [K01972; EC 6.5.1.2]
